Cardiolipin Biosynthesis CL(18:0/18:1(9Z)/18:0/16:0) (SMP0289888)

Organism: Mus musculus
Category: Metabolite Pathway / Metabolic

Description:
Cardiolipin (CL) is an important component of the inner mitochondrial membrane where it constitutes about 20% of the total lipid composition. It is essential for the optimal function of numerous enzymes that are involved in mitochondrial energy metabolism (Wikipedia). Cardiolipin biosynthesis occurs mainly in the mitochondria, but there also exists an alternative synthesis route for CDP-diacylglycerol that takes place in the endoplasmic reticulum. This second route may supplement this pathway. All membrane-localized enzymes are coloured dark green in the image. First, dihydroxyacetone phosphate (or glycerone phosphate) from glycolysis is used by the cytosolic enzyme glycerol-3-phosphate dehydrogenase [NAD(+)] to synthesize sn-glycerol 3-phosphate. Second, the mitochondrial outer membrane enzyme glycerol-3-phosphate acyltransferase esterifies an acyl-group to the sn-1 position of sn-glycerol 3-phosphate to form 1-acyl-sn-glycerol 3-phosphate (lysophosphatidic acid or LPA). Third, the enzyme 1-acyl-sn-glycerol-3-phosphate acyltransferase converts LPA into phosphatidic acid (PA or 1,2-diacyl-sn-glycerol 3-phosphate) by esterifying an acyl-group to the sn-2 position of the glycerol backbone. PA is then transferred to the inner mitochondrial membrane to continue cardiolipin synthesis. Fourth, magnesium-dependent phosphatidate cytidylyltransferase catalyzes the conversion of PA into CDP-diacylglycerol. Fifth, CDP-diacylglycerol--glycerol-3-phosphate 3-phosphatidyltransferase synthesizes phosphatidylglycerophosphate (PGP). Sixth, phosphatidylglycerophosphatase and protein-tyrosine phosphatase dephosphorylates PGP to form phosphatidylglycerol (PG). Last, cardiolipin synthase catalyzes the synthesis of cardiolipin by transferring a phosphatidyl group from a second CDP-diacylglycerol to PG. It requires a divalent metal cation cofactor.

References:
PMID 3027100, PMID 3755721, PMID 3015943, PMID 1721057, PMID 16682971, PMID 16141072